AGORA2 Escherichia coli P0299438 8, a genome-scale metabolic model of Escherichia coli P0299438 8: subsystems with one or two reactions

Carbon fixation pathways in prokaryotes
1. 3-Hydroxypropionyl-CoA hydro-lyase (3HPCOAHL)
   3-hydroxypropanoyl-CoA(4-) ⇌ H2O + acryloyl-CoA(4-)  (cytosol)
   Genes: ECP02994388_RS22980 or ECP02994388_RS14455

Benzoate degradation
1. 3-oxoadipyl-CoA thiolase (3OXCOAT), EC 2.3.1.174
   CoA + 3-Oxoadipyl-CoA → Acetyl-CoA + Succinyl-CoA  (cytosol)

Aminobenzoate degradation
1. 4-Nitrophenyl phosphate phosphohydrolase (4NTPPH2), EC 3.1.3.1, 3.1.3.2, 3.1.3.41
   4-nitrophenyl phosphate(2-) + H2O → H+ + phosphate + 4-Hydroxynitrobenzene, p-Nitrophenol  (cytosol)
   Genes: ECP02994388_RS03225
2. Acylamide aminohydrolase (BZAMAH), EC 3.5.1.4
   Benzamide + H2O → benzoate + Ammonium  (cytosol)
   Genes: ECP02994388_RS02430

Beta-alanine metabolism
1. Aminobutyraldehyde Dehydrogenase (ABUTD), EC 1.2.1.-, 1.2.1.19, 1.2.1.3
   4-Aminobutanal + H2O + NAD+ → 4-Aminobutanoate + 2 H+ + NADH  (cytosol)
   Genes: ECP02994388_RS09150
2. Aspartate 1-Decarboxylase (ASP1DC), EC 4.1.1.11, 4.1.1.15
   L-aspartate + H+ → beta-alanine + CO2  (cytosol)
   Genes: 1116043.3.336.peg

Transport, extracellular
1. Benzamide diffusion extracellular to periplasm (BZAMtex)
   Benzamide [extracellular space] ⇌ Benzamide [periplasm]

Biosynthesis of siderophore group nonribosomal peptides
1. isochorismatase (ICHORT), EC 3.3.2.1
   H2O + Isochorismate → 2,3-Dihydro-2,3-dihydroxybenzoate + Pyruvate  (cytosol)
   Genes: ECP02994388_RS04230
2. 2,3-dihydro-2,3-dihydroxybenzoate dehydrogenase (DHBD), EC 1.3.1.28
   2,3-Dihydro-2,3-dihydroxybenzoate + NAD+ ⇌ 2,3-Dihydroxybenzoate + H+ + NADH  (cytosol)
   Genes: ECP02994388_RS04235

Nucleotide sugar metabolism
1. Glucose-1-Phosphate Thymidylyltransferase (G1PTT), EC 2.7.7.24
   dTTP + D-Glucose 1-phosphate + H+ → dTDP-glucose(2-) + Diphosphate  (cytosol)
   Genes: ECP02994388_RS22690 or ECP02994388_RS12720 or ECP02994388_RS03130
2. DTDPglucose 4, 6-Dehydratase (TDPGDH), EC 4.2.1.46
   dTDP-glucose(2-) → dTDP-4-dehydro-6-deoxy-alpha-D-glucose(2-) + H2O  (cytosol)
   Genes: ECP02994388_RS22685 or ECP02994388_RS12730

Heparan sulfate degradation
1. B-galactosidase (Lactulose) (GALASE_LACTL)
   H2O + Lactulose → D-Fructose + D-Galactose  (cytosol)
   Genes: 1116043.3.569_12.peg

tRNA Charging
1. glutamyl-tRNA reductase (GLUTRR), EC 1.2.1.70
   L-Glutamyl-tRNA(Glu) + H+ + NADPH → L-Glutamate 1-semialdehyde + NADP+ + tRNA (Glu)  (cytosol)
   Genes: ECP02994388_RS07990
2. Glutamyl-tRNA synthetase (GLUTRS), EC 6.1.1.17
   ATP + L-glutamate + tRNA (Glu) → AMP + L-Glutamyl-tRNA(Glu) + Diphosphate  (cytosol)
   Genes: ECP02994388_RS14710

Miscellaneous
1. Carboxylic Acid Dissociation (H2CO3D), EC 4.2.1.1
   CO2 + H2O ⇌ H+ + Bicarbonate  (cytosol)
   Genes: ECP02994388_RS03020 or ECP02994388_RS01815

Squalene and cholesterol synthesis
1. Isopentenyl-Diphosphate D-Isomerase (IPDDI), EC 5.3.3.2
   Isopentenyl diphosphate ⇌ Dimethylallyl diphosphate  (cytosol)
   Genes: ECP02994388_RS17105

Oxidative phosphorylation
1. Inorganic Diphosphatase (PPA), EC 3.6.1.1
   H2O + Diphosphate → H+ + 2 phosphate  (cytosol)
   Genes: ECP02994388_RS25220

Selenoamino acid metabolism
1. Selenophosphate Synthase (SELNPS), EC 2.7.9.3
   ATP + H2O + Selenide → AMP + phosphate + Selenophosphate  (cytosol)
   Genes: ECP02994388_RS10615

Naphthalene degradation
1. Acetyl-CoA:acetoacetyl-CoA transferase, alpha subunit (EC 2.8.3.8) (SNCOAT), EC 2.8.3.-
   Naphthyl-2-methyl-succinic acid + Succinyl-CoA ⇌ Naphthyl-2-methyl-succinyl-CoA + Succinate  (cytosol)
   Genes: ECP02994388_RS10240 and ECP02994388_RS10240